Nucleotide salvage pathway in Pseudomonas putida GB 1
Subsystem of AGORA2 Pseudomonas putida GB 1, a genome-scale metabolic model of Pseudomonas putida GB 1, version 2.01. It holds 4 reactions and 4 genes.
Reactions are grouped by the subsystem they have in other AGORA2 strains.

reaction | equation | compartment | EC | gene rule | PMID
ADPT: Adenine Phosphoribosyltransferase | Adenine + 5-Phospho-alpha-D-ribose 1-diphosphate => AMP + Diphosphate | cytoplasm | 2.4.2.7, 2.4.2.8 | PPUTGB1_RS19350 | -
GUAPRT: Guanine Phosphoribosyltransferase | Guanine + 5-Phospho-alpha-D-ribose 1-diphosphate => GMP + Diphosphate | cytoplasm | 2.4.2.22, 2.4.2.7, 2.4.2.8 | PPUTGB1_RS04060 | -
HXPRT: Hypoxanthine Phosphoribosyltransferase (Hypoxanthine) | Hypoxanthine + 5-Phospho-alpha-D-ribose 1-diphosphate => IMP + Diphosphate | cytoplasm | 2.4.2.8 | PPUTGB1_RS04060 | -
UPPRT: uracil phosphoribosyltransferase | 5-Phospho-alpha-D-ribose 1-diphosphate + uracil => Diphosphate + UMP | cytoplasm | 2.4.2.9 | PPUTGB1_RS25510 and (PPUTGB1_RS25510 or PPUTGB1_RS04055) | -